Path2Models BMID000000140702: Chloroalkane and chloroalkene degradation
Organism: Lactobacillus crispatus (strain ST1)
2 reactions and 1 gene.
The model assigns no subsystems; reactions are grouped by the KEGG pathway of their KEGG reaction, so a group may be only a fragment of its pathway. Arrows are two-way because the pipeline did not curate directions.

1. trans-3-Chloro-2-propene-1-ol:NAD+ oxidoreductase, EC 1.1.1.1
   H(+) + NADH(2-) + trans-3-Chloroallyl aldehyde ⇌ 3-chloroprop-2-en-1-ol + NAD(+)  (intracellular)
   Genes: LCRIS_00464

2. cis-3-chloro-2-propene-1-ol:NAD+ oxidoreductase, EC 1.1.1.1
   H(+) + NADH(2-) + cis-3-Chloroallyl aldehyde ⇌ cis-3-chloroprop-2-en-1-ol + NAD(+)  (intracellular)
   Genes: LCRIS_00464